AGORA2 Enterococcus faecium E0688: Arginine and proline metabolism
Organism: Enterococcus faecium E0688
11 reactions and 11 genes.

1. 5-deoxyadenosine nuclosidase
   5-Deoxyadenosine + H2O -> 5-deoxyribose + Adenine  (cytosol)

2. Arginine deiminase, EC 3.5.3.6
   L-arginine + H2O -> L-citrulline + Ammonium  (cytosol)
   Genes: OGM_RS05525

3. Carbamate kinase, EC 2.7.2.2
   ATP + CO2 + Ammonium <-> ADP + Carbamoyl phosphate + 2 H+  (cytosol)
   Genes: OGM_RS05515

4. L-Erythro-4-Hydroxyglutamate:2-Oxoglutarate Aminotransferase, EC 2.6.1.1
   2-Oxoglutarate + erythro-4-hydroxy-L-glutamate(1-) -> 4-hydroxy-2-oxoglutarate(2-) + L-glutamate  (cytosol)
   Genes: OGM_RS07760 or OGM_RS06860 or OGM_RS06150

5. glutamate 5-kinase, EC 2.7.2.11
   ATP + L-glutamate -> ADP + L-Glutamate 5-phosphate  (cytosol)
   Genes: 1138887.3.2294.peg

6. Glutamate-5-semialdehyde dehydrogenase, reversible, EC 1.2.1.41
   L-Glutamate 5-phosphate + H+ + NADPH <-> L-Glutamate 5-semialdehyde + NADP+ + phosphate  (cytosol)
   Genes: 1138887.3.2295.peg

7. ornithine transacetylase, EC 2.3.1.35
   N(2)-acetyl-L-ornithine + L-glutamate <-> N-acetyl-L-glutamate(2-) + Ornithine  (cytosol)
   Genes: 1138887.3.712_17.peg

8. ornithine cyclodeaminase, EC 4.3.1.12
   Ornithine -> Ammonium + L-proline  (cytosol)
   Genes: 1138887.3.731.peg

9. L-ProlineNADP+ 5-oxidoreductase, EC 1.5.1.2
   NADP+ + L-proline <-> 1-Pyrroline-5-carboxylate + 2 H+ + NADPH  (cytosol)
   Genes: OGM_RS14305

10. L-ProlineNAD+ 5-Oxidoreductase, EC 1.5.1.2, 1.5.99.8
   NAD+ + L-proline -> 1-Pyrroline-5-carboxylate + 2 H+ + NADH  (cytosol)
   Genes: OGM_RS14305

11. methylthioadenosine nucleosidase, EC 3.2.2.16
   5-Methylthioadenosine + H2O -> 5-Methylthio-D-ribose + Adenine  (cytosol)
   Genes: OGM_RS07820 and OGM_RS07820